One subsystem of Scybalousia_sp900543675_corn_gapFilled_adapted (ParkinsonLab/Chicken_microbiome), a genome-scale metabolic model of an organism or community that the file does not name: 4 reactions and 1 gene.
The model file names no subsystems; reactions are grouped by the subsystem or pathway that their identifiers have in BiGG, VMH, KEGG or MetaCyc, so a group may be only a fragment of its pathway.

- D-fructose-1,6-bisphosphate <=> Glyceraldehyde3-phosphate + Glycerone-phosphate in the cytosol. D-fructose-1,6-bisphosphate D-glyceraldehyde-3-phosphate-lyase (glycerone-phosphate-forming) (EC 4.1.2.13, 4.1.2.7), encoded by k141_491_3360_4187. KEGG R01068; MetaNetX MNXR99459.
- Sedoheptulose 1,7-bisphosphate <=> D-Erythrose4-phosphate + Glycerone-phosphate in the cytosol. Sedoheptulose 1,7-bisphosphate D-glyceraldehyde-3-phosphate-lyase (EC 4.1.2.13, 4.1.2.7), encoded by k141_491_3360_4187. KEGG R01829; MetaNetX MNXR99461.
- D-fructose-1-phosphate <=> Glycerone-phosphate + D-Glyceraldehyde in the cytosol. D-Fructose 1-phosphate D-glyceraldehyde-3-phosphate-lyase (EC 4.1.2.13, 4.1.2.7), encoded by k141_491_3360_4187. KEGG R02568; MetaNetX MNXR99460.
- 1,6-di-O-phosphonato-beta-D-fructofuranose <=> Glyceraldehyde3-phosphate + Glycerone-phosphate in the cytosol. beta-D-fructose-1,6-bisphosphate D-glyceraldehyde-3-phosphate-lyase (glycerone-phosphate-forming) (EC 4.1.2.13, 4.1.2.7), encoded by k141_491_3360_4187.

Subsystem: sedoheptulose bisphosphate bypass